Fatty acid oxidation in Bacillus thermoamylovorans
Subsystem of AGORA 1.03 Bacillus thermoamylovorans, a genome-scale metabolic model of Bacillus thermoamylovorans. It holds 8 reactions and 8 genes.

1. acetyl-CoA C-acyltransferase (butanoyl-CoA) (r), EC 2.3.1.16, 2.3.1.9
   Acetyl-CoA + Butanoyl-CoA <=> 3-Oxohexanoyl-CoA + CoA  (cytosol)
   Genes: g.239847.CDS.3660 or (g.239847.CDS.3387 or g.239847.CDS.2831 or g.239847.CDS.2165 or g.239847.CDS.2337) or (g.239847.CDS.2165 or g.239847.CDS.2337 or g.239847.CDS.3387 or g.239847.CDS.2831)

2. acetyl-CoA C-acyltransferase (hexanoyl-CoA) (r), EC 2.3.1.9
   Acetyl-CoA + Hexanoyl-CoA (n-C6:0CoA) <=> 3-Oxooctanoyl-CoA + CoA  (cytosol)
   Genes: g.239847.CDS.3660 or (g.239847.CDS.2831 or g.239847.CDS.3387 or g.239847.CDS.2337 or g.239847.CDS.2165)

3. acetyl-CoA C-acyltransferase (octanoyl-CoA) (r), EC 2.3.1.16, 2.3.1.9
   Acetyl-CoA + Octanoyl-CoA (n-C8:0CoA) <=> 3-Oxodecanoyl-CoA + CoA  (cytosol)
   Genes: g.239847.CDS.3660 or (g.239847.CDS.2337 or g.239847.CDS.2165 or g.239847.CDS.3387 or g.239847.CDS.2831)

4. acetyl-CoA C-acyltransferase (decanoyl-CoA) (r), EC 2.3.1.9
   Acetyl-CoA + Decanoyl-CoA (n-C10:0CoA) <=> 3-Oxododecanoyl-CoA + CoA  (cytosol)
   Genes: g.239847.CDS.3660 or (g.239847.CDS.2337 or g.239847.CDS.2165 or g.239847.CDS.3387 or g.239847.CDS.2831)

5. acetyl-CoA C-acyltransferase (dodecanoyl-CoA) (r), EC 2.3.1.16, 2.3.1.9
   Acetyl-CoA + Dodecanoyl-CoA (n-C12:0CoA) <=> 3-Oxotetradecanoyl-CoA + CoA  (cytosol)
   Genes: g.239847.CDS.3660 or (g.239847.CDS.2831 or g.239847.CDS.3387 or g.239847.CDS.2165 or g.239847.CDS.2337)

6. acetyl-CoA C-acyltransferase (tetradecanoyl-CoA) (r), EC 2.3.1.155, 2.3.1.16, 2.3.1.9
   Acetyl-CoA + Tetradecanoyl-CoA (n-C14:0CoA) <=> 3-oxopalmitoyl-CoA(4-) + CoA  (cytosol)
   Genes: g.239847.CDS.3660 or (g.239847.CDS.2337 or g.239847.CDS.2165 or g.239847.CDS.3387 or g.239847.CDS.2831)

7. Acetyl Coenzyme A Acp Transacylase, EC 2.3.1.-, 2.3.1.179, 2.3.1.180
   acyl carrier protein + Acetyl-CoA <=> Acetyl-ACP + CoA  (cytosol)
   Genes: g.239847.CDS.1264 and g.239847.CDS.1548

8. Malonyl Coenzyme A-Acp Transacylase, EC 2.3.1.-, 2.3.1.0, 2.3.1.39
   acyl carrier protein + Malonyl-CoA <=> CoA + Malonyl-[acyl-carrier protein]  (cytosol)
   Genes: g.239847.CDS.1871